C5-Branched dibasic acid metabolism - Planctomyces sp. SH-PL14
KEGG pathway pls00660
Organism: Planctomyces sp. SH-PL14 (Prokaryotes > Bacteria > Planctomycetota > Planctomyces)
Projected from a reference pathway through KEGG orthologs, so not all of it need apply to this organism.
Class: Metabolism > Carbohydrate metabolism

Isoleucine biosynthesis, pyruvate => 2-oxobutanoate (module M00535, partly present):
1) Pyruvate => (R)-2-Methylmalate. Reaction R07399. No gene is listed for this step.
2) (R)-2-Methylmalate <=> 2-Methylmaleate. (R)-2-Methylmalate <=> 2-Methylmaleate + H2O (R03896, EC 4.2.1.35). Catalysed by 3-isopropylmalate/(R)-2-methylmalate dehydratase large subunit: leuC (VT03_03980); 3-isopropylmalate/(R)-2-methylmalate dehydratase small subunit: leuD (VT03_06790).
3) 2-Methylmaleate <=> D-erythro-3-Methylmalate. 2-Methylmaleate + H2O <=> D-erythro-3-Methylmalate (R03898, EC 4.2.1.35). Catalysed by 3-isopropylmalate/(R)-2-methylmalate dehydratase large subunit: leuC; 3-isopropylmalate/(R)-2-methylmalate dehydratase small subunit: leuD.
4) D-erythro-3-Methylmalate <=> 2-Oxobutanoate. 2-Oxobutanoate + CO2 + NADH + H+ <=> D-erythro-3-Methylmalate + NAD+ (R00994, EC 1.1.1.85). Catalysed by 3-isopropylmalate dehydrogenase: leuB (VT03_12650).

Further reactions:
Pyruvate => Parapyruvate. Parapyruvate <=> 2 Pyruvate (R00008, EC 4.1.3.17). Catalysed by 4-hydroxy-4-methyl-2-oxoglutarate aldolase: proA_3 (VT03_27440).
Pyruvate => (S)-2-Acetolactate. (S)-2-Acetolactate + CO2 <=> 2 Pyruvate (R00226, EC 2.2.1.6). Catalysed by acetolactate synthase I/II/III large subunit: ilvB (VT03_08190); acetolactate synthase I/III small subunit: ilvH (VT03_12700).
(S)-2-Acetolactate => (R)-Acetoin. (S)-2-Acetolactate <=> (R)-Acetoin + CO2 (R02948, EC 4.1.1.5). Catalysed by acetolactate decarboxylase: alsD (VT03_10420).
Itaconate <=> Itaconyl-CoA. ATP + Itaconate + CoA <=> ADP + Orthophosphate + Itaconyl-CoA (R02404, EC 6.2.1.5). Catalysed by succinyl-CoA synthetase alpha subunit: sucD_1 (VT03_16405); succinyl-CoA synthetase beta subunit: sucC (VT03_16410).
